Vitamin A metabolism in Homo sapiens
Subsystem of blankName (saracardoso/Metabolic_Models), a genome-scale metabolic model of Homo sapiens. It holds 6 reactions and 7 genes.

- PC-LD pool + retinol => 2-lysolecithin pool + retinyl-ester in the cytosol. Lecithin Retinol Acyltransferase, encoded by LRAT. PMID 14596594, 1503811, 15474300. Closed in the default model.
- 11-cis-retinol + PC-LD pool => 2-lysolecithin pool + retinyl-ester in the cytosol. Lecithin Retinol Acyltransferase (11-Cis) (EC 1.14.14.1), no gene assigned. PMID 1503811.
- 9-cis-retinol + PC-LD pool => 2-lysolecithin pool + Fatty Acid 9-Cis-Retinol in the cytosol. Lecithin Retinol Acyltransferase (9-Cis) (EC 5.4.99.7), no gene assigned. PMID 1503811. Closed in the default model.
- 9-cis-retinol + NADP+ => 9-cis-retinal + H+ + NADPH in the cytosol. Retinol Dehydrogenase (9-Cis, NADPH) (EC 1.1.1.105), encoded by RDH11 or RDH8 or RDH12 or RDH13 or SDR16C5 or RDH14. PMID 12226107, 12372410, 12435598, 1503811, 15258582, 15322982. Closed in the default model.
- 9-cis-retinal + H+ + NADPH + O2 => 4-OH-retinal + H2O + NADP+ in the cytosol. RE1906C (EC 2.5.1.18), no gene assigned. PMID 9647871. Closed in the default model.
- 11-cis-retinal + H+ + NADPH + O2 => 4-OH-9-cis-retinal + H2O + NADP+ in the cytosol. RE1905C (EC 2.5.1.18), no gene assigned. PMID 9647871. Closed in the default model.

Genes: LRAT, RDH11, RDH8, RDH12, RDH13, SDR16C5, RDH14